Cardiolipin Biosynthesis CL(20:4(5Z,8Z,11Z,14Z)/22:5(7Z,10Z,13Z,16Z,19Z)/22:5(7Z,10Z,13Z,16Z,19Z)/22:6(4Z,7Z,10Z,13Z,16Z,19Z)) (SMP0079984, PW081000)

Organism: Bos taurus
Category: Metabolite Pathway / Metabolic
Propagated by homology from SMP0029787

Steps:
1. NADH + Dihydroxyacetone phosphate + Hydrogen Ion => NAD + Glycerol 3-phosphate; enzyme: Glycerol-3-phosphate dehydrogenase [NAD(+)], cytoplasmic (GPD1)
2. Arachidonyl-CoA + Glycerol 3-phosphate => Coenzyme A + LPA(20:4(5Z,8Z,11Z,14Z)/0:0); enzyme: Dihydroxyacetone phosphate acyltransferase (GNPAT)
3. Clupanodonoyl-CoA + LPA(20:4(5Z,8Z,11Z,14Z)/0:0) => Coenzyme A + PA(20:4(5Z,8Z,11Z,14Z)/22:5(7Z,10Z,13Z,16Z,19Z)); enzyme: 1-acyl-sn-glycerol-3-phosphate acyltransferase delta (AGPAT4)
4. Transport: PA(20:4(5Z,8Z,11Z,14Z)/22:5(7Z,10Z,13Z,16Z,19Z)) [Mitochondrial Outer Membrane] => PA(20:4(5Z,8Z,11Z,14Z)/22:5(7Z,10Z,13Z,16Z,19Z)) [Mitochondrial Inner Membrane]
5. Cytidine triphosphate + PA(20:4(5Z,8Z,11Z,14Z)/22:5(7Z,10Z,13Z,16Z,19Z)) => CDP-DG(20:4(5Z,8Z,11Z,14Z)/22:5(7Z,10Z,13Z,16Z,19Z)) + Pyrophosphate; enzyme: Phosphatidate cytidylyltransferase 2 (CDS2); EC 2.7.7.41
6. CDP-DG(20:4(5Z,8Z,11Z,14Z)/22:5(7Z,10Z,13Z,16Z,19Z)) + Glycerol 3-phosphate => Cytidine monophosphate + PGP(20:4(5Z,8Z,11Z,14Z)/22:5(7Z,10Z,13Z,16Z,19Z)); enzyme: CDP-diacylglycerol--glycerol-3-phosphate 3-phosphatidyltransferase, mitochondrial (PGS1); EC 2.7.8.5
7. PGP(20:4(5Z,8Z,11Z,14Z)/22:5(7Z,10Z,13Z,16Z,19Z)) + Water => PG(20:4(5Z,8Z,11Z,14Z)/22:5(7Z,10Z,13Z,16Z,19Z)) + Phosphate; enzyme: Protein tyrosine phosphatase, mitochondrial 1 (PTPMT1)
8. PG(20:4(5Z,8Z,11Z,14Z)/22:5(7Z,10Z,13Z,16Z,19Z)) + CDP-DG(22:5(7Z,10Z,13Z,16Z,19Z)/22:6(4Z,7Z,10Z,13Z,16Z,19Z)) => Cytidine monophosphate + CL(20:4(5Z,8Z,11Z,14Z)/22:5(7Z,10Z,13Z,16Z,19Z)/22:5(7Z,10Z,13Z,16Z,19Z)/22:6(4Z,7Z,10Z,13Z,16Z,19Z)); enzyme: CRLS1 protein (CRLS1)

Linked pathways:
Glycolysis via Dihydroxyacetone phosphate

Proteins:
Glycerol-3-phosphate dehydrogenase [NAD(+)], cytoplasmic (GPD1, Q5EA88); Phosphatidate cytidylyltransferase 2 (CDS2, A0JNC1); Dihydroxyacetone phosphate acyltransferase (GNPAT, A4IF87); CDP-diacylglycerol--glycerol-3-phosphate 3-phosphatidyltransferase, mitochondrial (PGS1, Q2KJ28); CRLS1 protein (CRLS1, A5PJS7); Protein tyrosine phosphatase, mitochondrial 1 (PTPMT1, Q2NKZ7); 1-acyl-sn-glycerol-3-phosphate acyltransferase delta (AGPAT4, Q5E9R2)

Metabolites:
Arachidonyl-CoA; CDP-DG(20:4(5Z,8Z,11Z,14Z)/22:5(7Z,10Z,13Z,16Z,19Z)); CDP-DG(22:5(7Z,10Z,13Z,16Z,19Z)/22:6(4Z,7Z,10Z,13Z,16Z,19Z)); CL(20:4(5Z,8Z,11Z,14Z)/22:5(7Z,10Z,13Z,16Z,19Z)/22:5(7Z,10Z,13Z,16Z,19Z)/22:6(4Z,7Z,10Z,13Z,16Z,19Z)); Clupanodonoyl-CoA; Coenzyme A; Cytidine monophosphate; Cytidine triphosphate; Dihydroxyacetone phosphate; Glycerol 3-phosphate; Hydrogen Ion; LPA(20:4(5Z,8Z,11Z,14Z)/0:0); NAD; NADH; PA(20:4(5Z,8Z,11Z,14Z)/22:5(7Z,10Z,13Z,16Z,19Z)); PG(20:4(5Z,8Z,11Z,14Z)/22:5(7Z,10Z,13Z,16Z,19Z)); PGP(20:4(5Z,8Z,11Z,14Z)/22:5(7Z,10Z,13Z,16Z,19Z)); Phosphate; Pyrophosphate; Water

Description:
Cardiolipin (CL) is an important component of the inner mitochondrial membrane where it constitutes about 20% of the total lipid composition. It is essential for the optimal function of numerous enzymes that are involved in mitochondrial energy metabolism. (Wikipedia) Cardiolipin biosynthesis occurs mainly in the mitochondria, but there also exists an alternative synthesis route for CDP-diacylglycerol that takes place in the endoplasmic reticulum. This second route may supplement this pathway. All membrane-localized enzymes are coloured dark green in the image. First, dihydroxyacetone phosphate (or glycerone phosphate) from glycolysis is used by the cytosolic enzyme glycerol-3-phosphate dehydrogenase [NAD(+)] to synthesize sn-glycerol 3-phosphate. Second, the mitochondrial outer membrane enzyme glycerol-3-phosphate acyltransferase esterifies an acyl-group to the sn-1 position of sn-glycerol 3-phosphate to form 1-acyl-sn-glycerol 3-phosphate (lysophosphatidic acid or LPA). Third, the enzyme 1-acyl-sn-glycerol-3-phosphate acyltransferase converts LPA into phosphatidic acid (PA or 1,2-diacyl-sn-glycerol 3-phosphate) by esterifying an acyl-group to the sn-2 position of the glycerol backbone. PA is then transferred to the inner mitochondrial membrane to continue cardiolipin synthesis. Fourth, magnesium-dependent phosphatidate cytidylyltransferase catalyzes the conversion of PA into CDP-diacylglycerol. Fifth, CDP-diacylglycerol--glycerol-3-phosphate 3-phosphatidyltransferase synthesizes phosphatidylglycerophosphate (PGP). Sixth, phosphatidylglycerophosphatase and protein-tyrosine phosphatase dephosphorylates PGP to form phosphatidylglycerol (PG). Last, cardiolipin synthase catalyzes the synthesis of cardiolipin by transferring a phosphatidyl group from a second CDP-diacylglycerol to PG. It requires a divalent metal cation cofactor.

References:
PMID 22409430, PMID 16305752, PMID 19393038